AGORA 1.03 Salmonella enterica enterica sv Typhimurium LT2: Vitamin B2 metabolism
Organism: Salmonella enterica enterica sv Typhimurium LT2
13 reactions and 12 genes.

- D-ribulose 5-phosphate(2-) => 3,4-dihydroxy-2-butanone 4-phosphate + Formate + H+ in the cytosol. 3,4-Dihydroxy-2-butanone-4-phosphate synthase (EC 4.1.99.12), encoded by 99287.1.peg.1657.
- 4-(1-D-Ribitylamino)-5-aminouracil + 3,4-dihydroxy-2-butanone 4-phosphate => 6,7-Dimethyl-8-(1-D-ribityl)lumazine + 2 H2O + phosphate in the cytosol. riboflavin synthase (EC 2.5.1.78, 2.5.1.9), encoded by 99287.1.peg.402.
- 2 6,7-Dimethyl-8-(1-D-ribityl)lumazine => 4-(1-D-Ribitylamino)-5-aminouracil + Riboflavin in the cytosol. riboflavin synthase (EC 2.5.1.9), no gene assigned.
- ATP + Riboflavin => ADP + FMN + H+ in the cytosol. Riboflavin Kinase (EC 2.7.1.26), encoded by 99287.1.peg.46.
- ATP + FMN + H+ => FAD + Diphosphate in the cytosol. FMN Adenylyltransferase (EC 2.7.7.2), encoded by 99287.1.peg.46.
- FMN + H+ + NADPH => Reduced FMN + NADP+ in the cytosol. FMN reductase (EC 1.5.1.-, 1.5.1.38, 1.5.1.39), encoded by 99287.1.peg.837.
- 4 Fe2+ + 4 H+ + O2 => 4 Fe3+ + 2 H2O in the cytosol. Ferroxidase (EC 1.16.3.1), encoded by 99287.1.peg.795.
- GTP + 3 H2O => 2,5-Diamino-6-hydroxy-4-(5-phosphoribosylamino)-pyrimidine + Formate + 2 H+ + Diphosphate in the cytosol. GTP cyclohydrolase II, encoded by 99287.1.peg.1657.
- 2,5-Diamino-6-hydroxy-4-(5-phosphoribosylamino)-pyrimidine + H2O + H+ => 5-Amino-6-(5-phosphoribosylamino)uracil + Ammonium in the cytosol. diaminohydroxyphosphoribosylaminopyrimidine deaminase, encoded by 99287.1.peg.401.
- 5-Amino-6-(5-phosphoribosylamino)uracil + H+ + NADPH => 5-Amino-6-(5-phosphoribitylamino)uracil + NADP+ in the cytosol. 5-amino-6-(5-phosphoribosylamino)uracil reductase (EC 1.1.1.193), encoded by 99287.1.peg.401.
- 5-Amino-6-(5-phosphoribitylamino)uracil + H2O => 4-(1-D-Ribitylamino)-5-aminouracil + phosphate in the cytosol. pyrimidine phosphatase (EC 3.1.3.-, 3.1.3.104), no gene assigned.
- ATP + GTP => AMP + Guanosine 3-diphosphate 5-triphosphate + H+ in the cytosol. GTP diphosphokinase (EC 2.7.6.5), encoded by 99287.1.peg.2853 or 99287.1.peg.3618.
- H2O + NMN => phosphate + N-Ribosylnicotinamide in the cytosol. 5-Nucleotidase (dTMP) (EC 3.1.3.35, 3.1.3.5, 3.1.3.89), encoded by 99287.1.peg.34 or 99287.1.peg.3958 or 99287.1.peg.4087 or 99287.1.peg.479.